Organism: Acinetobacter junii SH205
Category: Metabolite Pathway / Metabolic
Propagated by homology from SMP0001771

Description:
Phospholipids are membrane components in E. coli. The major phospholipids of E. coli are phosphatidylethanolamine, phosphatidylglycerol, and cardiolipin. All phospholipids contain sn-glycerol-3-phosphate esterified with fatty acids at the sn-1 and sn-2 positions. The reaction starts from a glycerone phosphate (dihydroxyacetone phosphate) produced in glycolysis. The glycerone phosphate is transformed into an sn-glycerol 3-phosphate (glycerol 3 phosphate) by NADPH-driven glycerol-3-phosphate dehydrogenase. sn-Glycerol 3-phosphate is transformed to a 1-acyl-sn-glycerol 3-phosphate (lysophosphatidic acid). This can be achieved by an sn-glycerol-3-phosphate acyltransferase that interacts either with a long-chain acyl-CoA or with an acyl-[acp]. The 1-acyl-sn-glycerol 3-phosphate is transformed into a 1,2-diacyl-sn-glycerol 3-phosphate (phosphatidic acid) through a 1-acylglycerol-3-phosphate O-acyltransferase. This compound is then converted into a CPD-diacylglycerol through a CTP phosphatidate cytididyltransferase. CPD-diacylglycerol can be transformed either into an L-1-phosphatidylserine or an L-1-phosphatidylglycerol-phosphate through a phosphatidylserine synthase or a phosphatidylglycerophosphate synthase, respectively. The L-1-phosphatidylserine transforms into L-1-phosphatidylethanolamine through a phosphatidylserine decarboxylase. On the other hand, L-1-phosphatidylglycerol-phosphate gets transformed into an L-1-phosphatidyl-glycerol through a phosphatidylglycerophosphatase. These 2 products combine to produce a cardiolipin and an ethanolamine. The L-1 phosphatidyl-glycerol can also interact with cardiolipin synthase resulting in a glycerol and a cardiolipin.

Pathway: Phospholipid Biosynthesis CL(10:0/18:1(9Z)/10:0/18:1(9Z)) (SMP0560984)